Polyketide sugar unit biosynthesis in Bordetella pertussis (strain Tohama I / ATCC BAA-589 / NCTC 13251)
Subsystem of Path2Models BMID000000141428, a genome-scale metabolic model of Bordetella pertussis (strain Tohama I / ATCC BAA-589 / NCTC 13251). It holds 4 reactions and 6 genes.
The model assigns no subsystems; reactions are grouped by the KEGG pathway of their KEGG reaction, so a group may be only a fragment of its pathway. Arrows are two-way because the pipeline did not curate directions.

1. dTDP-6-deoxy-L-talose:NADP+ 4-oxidoreductase (MNXR19172_i), EC 1.1.1.133, 1.1.1.134
   H(+) + dTDP-4-dehydro-6-deoxy-L-mannose(2-) + NADPH <-> NADP(+) + dTDP-6-deoxy-beta-L-mannose  (intracellular)
   Genes: BP0108 or MetaCyc_BP0108_MONOMER

2. dTDP-4-dehydro-6-deoxy-D-glucose 3,5-epimerase (MNXR20325_i), EC 5.1.3.13
   dTDP-4-dehydro-6-deoxy-L-mannose(2-) <-> dTDP-4-dehydro-6-deoxy-alpha-D-glucose  (intracellular)
   Genes: BP0107 or MetaCyc_BP0107_MONOMER

3. dTDPglucose 4,6-hydro-lyase (MNXR5009_i), EC 4.2.1.46
   H2O + dTDP-4-dehydro-6-deoxy-alpha-D-glucose <-> dTDP-alpha-D-glucose  (intracellular)
   Genes: BP0109 or MetaCyc_BP0109_MONOMER

4. dTTP:alpha-D-glucose-1-phosphate thymidylyltransferase (MNXR31449_i), EC 2.7.7.24, 2.7.7.33
   H(+) + diphosphate(3-) + dTDP-alpha-D-glucose <-> H(+) + dTTP(3-) + alpha-D-glucose 1-phosphate(2-)  (intracellular)